Reactions with no subsystem in an organism or community that the file does not name
Subsystem of GCF_002902945.1 (allons42/eBiota), a genome-scale metabolic model of an organism or community that the file does not name. It holds 29 reactions and 29 genes.

reaction | equation | compartment | EC | gene rule | PMID
ALCD3: Alcohol dehydrogenase (propanol) | NAD+ + 1-Propanol <-> H+ + NADH + Propanal | cytosol | 1.1.1.202 | WP_054934240.1 | -
CYSS2 | O-Acetyl-L-serine + Thiosulfate -> Acetate + S-Sulfo-L-cysteine | cytosol | 2.5.1.47 | WP_054934084.1 | -
SCYSSL_1: SCYSSL | 2 Reduced glutathione + S-Sulfo-L-cysteine <-> L-Cysteine + Oxidized glutathione + H+ + Sulfite | cytosol | - | - | -
CYSLY3: Cysteine lyase (nadph) | L-Cysteine + H+ + NADPH -> L-Alanine + Hydrogen sulfide + NADP+ | cytosol | - | WP_060610934.1 | -
Growth: Biomass reaction | 0.000215957 10-Formyltetrahydrofolate + 0.497466 L-Alanine + 0.000215957 S-Adenosyl-L-methionine + 0.286451 L-Arginine + 0.233442 L-Asparagine + 0.233442 L-Aspartate + 52.4155 ATP + 0.00504062 Calcium + 0.00504062 Chloride + 0.000557809 CoA + 9.68419e-05 Co2+ + 0.129292 CTP + 0.000686609 Cu2+ + 0.0886878 L-Cysteine + 0.0253397 DATP + 0.0261638 DCTP + 0.0261638 DGTP + 0.0253397 DTTP + 0.000215957 FAD + 0.00650293 Fe2+ + 0.00756142 Fe3+ + 0.254849 L-Glutamine + 0.254849 L-Glutamate + 0.59329 Glycine + 0.208303 GTP + 47.0666 H2O + 0.0917461 L-Histidine + 0.281354 L-Isoleucine + 0.189029 Potassium + 0.436303 L-Leucine + 0.332324 L-Lysine + 0.148832 L-Methionine + 0.00840103 Magnesium + 0.000215957 5,10-Methylenetetrahydrofolate + 0.000669178 Mn2+ + 9.68419e-05 Menaquinol 8 + 0.00177318 NAD+ + 0.000432883 NADP+ + 0.179414 L-Phenylalanine + 0.214074 L-Proline + 0.000215957 Pyridoxal 5'-phosphate + 0.000215957 Riboflavin + 0.208977 L-Serine + 0.004201 Sulfate + 0.000215957 5,6,7,8-Tetrahydrofolate + 0.000215957 Thiamine diphosphate + 0.245675 L-Threonine + 0.0550478 L-Tryptophan + 0.133541 L-Tyrosine + 0.0968419 Undecaprenyl-diphospho-N-acetylmuramoyl-(N-acetylglucosamine)-L-ala-D-glu-meso-2,6-diaminopimeloyl-D-ala-D-ala + 0.139553 UTP + 0.409798 L-Valine + 0.000330231 Zinc -> 52.2462 ADP + 52.2462 H+ + 52.242 Phosphate + 0.749462 Diphosphate | cytosol | - | - | -
CYSTAi: Cysteine transaminase irreversible | L-Glutamate + Mercaptopyruvate -> 2-Oxoglutarate + L-Cysteine | cytosol | 2.6.1.3 | WP_054932861.1 or WP_060604812.1 | -
ECOAH5_2: 3 hydroxyacyl CoA dehydratase  3 hydroxydodecanoyl CoA | (S)-3-Hydroxydodecanoyl-CoA <-> H2O + Trans Dodec 2 enoyl CoA | cytosol | - | WP_060603490.1 | -
FLDO: NAD(P)H-flavin oxidoreductase | Reduced FMN + NADP+ -> FMN + H+ + NADPH | cytosol | 1.5.1.39 | WP_054933215.1 | -
FLDR: Flavodoxin reductase (NADPH) | H+ + NADPH + Flavodoxin (oxidized) - obsolete -> NADP+ + Flavodoxin (reduced) - obsolete | cytosol | 1.19.1.1, 1.19.1. | WP_054929451.1 or (WP_054933466.1 and WP_060603113.1) or (WP_060600863.1 and WP_060603113.1) | -
GRXR: Glutaredoxin reductase | Glutaredoxin (oxidized) + 2 Reduced glutathione -> Glutaredoxin (reduced) + Oxidized glutathione | cytosol | 1.8.4.2 | WP_035986834.1 or WP_035989050.1 or WP_060603012.1 or WP_060607892.1 | -
GTHPe_1: Glutathione peroxidase | Oxidized glutathione + 2 H2O <-> 2 Reduced glutathione + Hydrogen peroxide | extracellular space | - | WP_054934456.1 | -
HACD1_2: 3 hydroxyacyl CoA dehydrogenase  acetoacetyl CoA | Acetoacetyl-CoA + H+ + NADH <-> NAD+ + S 3 Hydroxybutyryl CoA | cytosol | - | WP_060602352.1 or WP_060608702.1 | -
ECOAH1_2: 3 hydroxyacyl CoA dehydratase  3 hydroxybutanoyl CoA | S 3 Hydroxybutyryl CoA <-> Crotonoyl-CoA + H2O | cytosol | - | WP_060603490.1 | -
HOPNTAL3 | 4-Hydroxy-2-oxopentanoate -> Acetaldehyde + Pyruvate | cytosol | 4.1.3.39 | WP_060606108.1 | -
ALCD2yi: Alcohol dehydrogenase (ethanol, NADP) | Acetaldehyde + H+ + NADPH -> Ethanol + NADP+ | cytosol | 1.1.1.71 | WP_060607248.1 | -
KAT2: 3-ketoacyl-CoA thiolase | 3-Oxohexanoyl-CoA + CoA -> Acetyl-CoA + Butanoyl-CoA | cytosol | 2.3.1.9 | WP_054929564.1 or WP_060600434.1 | -
HMGCOASi: Hydroxymethylglutaryl CoA synthase (ir) | Acetoacetyl-CoA + Acetyl-CoA + H2O -> CoA + H+ + Hydroxymethylglutaryl CoA C27H39N7O20P3S | cytosol | 2.3.3.10 | - | -
KAT3: 3-ketoacyl-CoA thiolase | 3-Oxooctanoyl-CoA + CoA -> Acetyl-CoA + Hexanoyl-CoA (n-C6:0CoA) | cytosol | 2.3.1.9 | WP_060600434.1 | -
KAT4: 3-ketoacyl-CoA thiolase | 3-Oxodecanoyl-CoA + CoA -> Acetyl-CoA + Octanoyl-CoA (n-C8:0CoA) | cytosol | 2.3.1.9 | WP_060600434.1 | -
KAT5: 3-ketoacyl-CoA thiolase | 3-Oxododecanoyl-CoA + CoA -> Acetyl-CoA + Decanoyl-CoA (n-C10:0CoA) | cytosol | 2.3.1.9 | WP_060600434.1 | -
KAT6: 3-ketoacyl-CoA thiolase | 3-Oxotetradecanoyl-CoA + CoA -> Acetyl-CoA + Dodecanoyl-CoA (n-C12:0CoA) | cytosol | 2.3.1.9 | WP_060600434.1 | -
KAT7: 3-ketoacyl-CoA thiolase | 3-Oxohexadecanoyl-CoA + CoA -> Acetyl-CoA + Tetradecanoyl-CoA (n-C14:0CoA) | cytosol | 2.3.1.9 | WP_060600434.1 | -
NIT1b_1: Nitrogenase | 16 ATP + 16 H2O + 4 Ferredoxin (reduced form 4:2) + Nitrogen -> 16 ADP + 6 H+ + H2 + 2 Ammonium + 16 Phosphate + 4 Ferredoxin (oxidized form 4:2) | cytosol | - | WP_060607378.1 | -
ECHH_0: ECHH 0 | H2 + 2 Ferredoxin (oxidized) 2[4Fe-4S] <-> 2 H+ + 2 Ferredoxin (reduced) 2[4Fe-4S] | cytosol | - | - | -
NOX: NADH oxidase | H+ + NADH + O2 -> Hydrogen peroxide + NAD+ | cytosol | 1.6.3.3 | WP_054929462.1 and WP_060607820.1 | -
PGM_1: Phosphoglycerate mutase | 3-Phospho-D-glycerate <-> D-Glycerate 2-phosphate | cytosol | 5.4.2.12 | WP_054928954.1 | -
PPGKr | D-Glucose 6-phosphate + H2O -> D-Glucose + Phosphate | cytosol | 3.1.3.9 | WP_060599772.1 | -
SDPTAi: Succinyldiaminopimelate transaminase | L-Glutamate + N-Succinyl-2-L-amino-6-oxoheptanedioate -> 2-Oxoglutarate + N-Succinyl-LL-2,6-diaminoheptanedioate | cytosol | 2.6.1.17 | WP_060600332.1 | -
XYLI2i: Xylose isomerase | D-Fructose -> D-Glucose | cytosol | 5.3.1.5 | WP_060602491.1 | -

Genes: WP_060607248.1, WP_054934240.1, WP_060610934.1, WP_054934084.1, WP_054932861.1, WP_060604812.1, WP_060603490.1, WP_054933215.1, WP_054929451.1, WP_054933466.1, WP_060603113.1, WP_060600863.1, WP_035986834.1, WP_035989050.1, WP_060603012.1, WP_060607892.1, WP_054934456.1, WP_060602352.1, WP_060608702.1, WP_060606108.1, WP_054929564.1, WP_060600434.1, WP_060607378.1, WP_054929462.1, WP_060607820.1, WP_054928954.1, WP_060599772.1, WP_060600332.1, WP_060602491.1